Exchange and demand reactions in an organism or community that the file does not name
Subsystem of GCF_042849295.1 (pascalaldo/bigg_models_data), a genome-scale metabolic model of an organism or community that the file does not name. It holds 9 reactions.

Boundary reactions, extracellular space, both ways: 5-Dehydro-D-gluconate; Propanoyl phosphate.

Boundary reactions, cytosol, leaves the system: 5'-deoxyribose; 5-Methylthio-5-deoxy-D-ribulose 1-phosphate; 2-Octaprenyl-6-hydroxyphenol; 4-Hydroxy-benzyl alcohol; Molybdate; Oxamate; Siroheme.